SRR22360818_bin.16 (ParkinsonLab/Chicken_microbiome): PWY-8425
Organism: an organism or community that the file does not name
9 reactions and 1 gene.

1. (3R)-3-Hydroxyacyl-CoA:NADP+ oxidoreductase, EC 1.1.1.36
   NADP + (R)-3-Hydroxyacyl-CoA <=> H+ + NADPH + 3-Oxoacyl-CoA  (cytosol)
   Genes: k141_65640_2264_1548

2. 3_Hydroxybutyryl_CoA_reductase, EC 1.1.1.36
   NAD + M_3_Hydroxybutyryl_CoA <=> 2 H+ + NADH + Acetoacetyl-CoA  (cytosol)
   Genes: k141_65640_2264_1548

3. (R)-3-Hydroxybutanoyl-CoA:NADP+ oxidoreductase, EC 1.1.1.36
   H+ + NADPH + Acetoacetyl-CoA => NADP + (R)-3-Hydroxybutanoyl-CoA  (cytosol)
   Genes: k141_65640_2264_1548

4. (S)-3-Hydroxybutanoyl-CoA:NADP+ oxidoreductase, EC 1.1.1.36
   2 H+ + NADPH + Acetoacetyl-CoA => NADP + 3-Hydroxybutanoyl-CoA  (cytosol)
   Genes: k141_65640_2264_1548

5. (3R)-3-Hydroxyacyl-CoA:NADP+ oxidoreductase, EC 1.1.1.36
   H+ + NADPH + 3-Oxodecanoyl-CoA <=> NADP + (R)-Hydroxydecanoyl-CoA  (cytosol)
   Genes: k141_65640_2264_1548

6. (R)-Hydroxyacyl-CoA:NADP oxidoreductase, EC 1.1.1.36
   H+ + NADPH + 3-Oxododecanoyl-CoA <=> NADP + (R)-3-Hydroxydodecanoyl-CoA  (cytosol)
   Genes: k141_65640_2264_1548

7. (3R)-3-Hydroxyacyl-CoA:NADP+ oxidoreductase, EC 1.1.1.36
   H+ + NADPH + 3-Oxotetradecanoyl-CoA <=> NADP + (R)-3-hydroxytetradecanoyl-coa  (cytosol)
   Genes: k141_65640_2264_1548

8. (3R)-3-Hydroxyacyl-CoA:NADP+ oxidoreductase, EC 1.1.1.36
   H+ + NADPH + 3-Oxohexanoyl-CoA <=> NADP + (R)-Hydroxyhexanoyl-CoA  (cytosol)
   Genes: k141_65640_2264_1548

9. (3R)-3-Hydroxyacyl-CoA:NADP+ oxidoreductase, EC 1.1.1.36
   H+ + NADPH + 3-Oxooctanoyl-CoA <=> NADP + (R)-Hydroxyoctanoyl-CoA  (cytosol)
   Genes: k141_65640_2264_1548